471876.6 (emmamglass/PATHGENN): D-Alanine metabolism
Organism: Streptococcus pyogenes NZ131
3 reactions and 4 genes.
The model file names no subsystems; reactions are grouped by the subsystem or pathway that their identifiers have in BiGG, VMH, KEGG or MetaCyc, so a group may be only a fragment of its pathway.
Identifiers like spg:SpyM3_1563 are KEGG genes, often of other species, which seem to stand in for this genome's matching genes.

reaction | equation | compartment | EC | gene rule | PMID
rxn38030_c: ALAR | L-Alanine <-> D-Alanine | cytosol | 5.1.1.1 | spg:SpyM3_1563 | -
rxn38070_c: ALAALAr | 2 D-Alanine + ATP -> Ala-Ala + ADP + Phosphate + H+ | cytosol | 6.3.2.4 | spy:SPy_1421 | -
rxn06227_c: D-Alanine:poly(ribitol phosphate) ligase (AMP-forming) | (Ribitol phosphate)n + ATP + D-Alanine <-> O-D-Alanyl-poly(ribitol phosphate) + PPi + AMP + H+ | cytosol | 6.1.1.13 | soz:Spy49_1037c or spy:SPy_1310 | -

Genes: spy:SPy_1421, soz:Spy49_1037c, spy:SPy_1310, spg:SpyM3_1563